One subsystem of AGORA2 Escherichia fergusonii ECD227, a genome-scale metabolic model of Escherichia fergusonii ECD227, version 2.01: 13 reactions and 12 genes.

reaction | equation | compartment | EC | gene rule | PMID
adenylsuccinate lyase | N6-(1,2-Dicarboxyethyl)-AMP <=> AMP + Fumarate | cytosol | 4.3.2.2 | ECD227_RS12620 | -
adenylosuccinate lyase | (S)-2-[5-Amino-1-(5-phospho-D-ribosyl)imidazole-4-carboxamido]succinate <=> 5-Amino-1-(5-Phospho-D-ribosyl)imidazole-4-carboxamide + Fumarate | cytosol | 4.3.2.2 | ECD227_RS12620 | -
Phosphoribosylaminoimidazolecarboxamide Formyltransferase | 10-Formyltetrahydrofolate + 5-Amino-1-(5-Phospho-D-ribosyl)imidazole-4-carboxamide <=> 5-Formamido-1-(5-phospho-D-ribosyl)imidazole-4-carboxamide + 5,6,7,8-Tetrahydrofolate | cytosol | 2.1.2.3 | 981367.3.3676_12.peg | -
IMP Cyclohydrolase | H2O + IMP <=> 5-Formamido-1-(5-phospho-D-ribosyl)imidazole-4-carboxamide | cytosol | 2.1.2.3, 3.5.4.10 | 981367.3.3676_12.peg | -
Glutamine Phosphoribosyldiphosphate Amidotransferase | L-glutamine + H2O + 5-Phospho-alpha-D-ribose 1-diphosphate => L-glutamate + Diphosphate + 5-Phospho-beta-D-ribosylamine | cytosol | 2.4.2.14 | 981367.3.827.peg | -
phosphoribosylglycinamide synthetase | ATP + Glycine + 5-Phospho-beta-D-ribosylamine => ADP + N1-(5-Phospho-D-ribosyl)glycinamide + H+ + phosphate | cytosol | 6.3.4.13 | 981367.3.3677.peg | -
phosphoribosylglycinamide formyltransferase, irreversible | 10-Formyltetrahydrofolate + N1-(5-Phospho-D-ribosyl)glycinamide => N2-Formyl-N1-(5-phospho-D-ribosyl)glycinamide + H+ + 5,6,7,8-Tetrahydrofolate | cytosol | 2.1.2.2 | 981367.3.1203_4.peg or 981367.3.637_3.peg | -
Phosphoribosylformylglycinamidine Synthase | ATP + N2-Formyl-N1-(5-phospho-D-ribosyl)glycinamide + L-glutamine + H2O => ADP + 2-(Formamido)-N1-(5-phospho-D-ribosyl)acetamidine + L-glutamate + H+ + phosphate | cytosol | 6.3.5.3 | 981367.3.523_5_6.peg or 981367.3.523_5_6.peg | -
phosphoribosylaminoimidazole synthase | ATP + 2-(Formamido)-N1-(5-phospho-D-ribosyl)acetamidine => ADP + 5-amino-1-(5-phospho-D-ribosyl)imidazole + 2 H+ + phosphate | cytosol | 6.3.3.1 | 981367.3.638_8.peg | -
Phosphoribosylaminoimidazole carboxylase | 5-amino-1-(5-phospho-D-ribosyl)imidazole + ATP + Bicarbonate => 5-amino-1-(5-phospho-D-ribosyl)imidazole-4-carboxylate + ADP + H+ + phosphate | cytosol | 4.1.1.21 | 981367.3.581_9.peg | -
phosphoribosylaminoimidazolesuccinocarboxamide synthase | 5-amino-1-(5-phospho-D-ribosyl)imidazole-4-carboxylate + L-aspartate + ATP => (S)-2-[5-Amino-1-(5-phospho-D-ribosyl)imidazole-4-carboxamido]succinate + ADP + H+ + phosphate | cytosol | 6.3.2.6 | 981367.3.660_10.peg | -
GAR transformylase-T | ATP + Formate + N1-(5-Phospho-D-ribosyl)glycinamide => ADP + N2-Formyl-N1-(5-phospho-D-ribosyl)glycinamide + H+ + phosphate | cytosol | 2.1.2.- | ECD227_RS15310 | -
Insosine Kinase | ATP + Inosine => ADP + H+ + IMP | cytosol | 2.7.1.73 | ECD227_RS18380 | -

Genes: ECD227_RS12620, 981367.3.3676_12.peg, 981367.3.581_9.peg, 981367.3.1203_4.peg, 981367.3.637_3.peg, ECD227_RS15310, 981367.3.827.peg, ECD227_RS18380, 981367.3.3677.peg, 981367.3.638_8.peg, 981367.3.660_10.peg, 981367.3.523_5_6.peg

Subsystem: Purine synthesis